One subsystem of filtered-Reactions.tbl (DriesClose/Validation-PaRMMoSaHN), a genome-scale metabolic model of an organism or community that the file does not name: 17 reactions and 11 genes.

1. (S)-Malate:NADP+ oxidoreductase(oxaloacetate-decarboxylating), EC 1.1.1.40
   NADP + L-Malate → CO2 + Pyruvate + NADPH  (cytosol)
   Genes: BPNJPA_09675

2. oxaloacetate carboxy-lyase (pyruvate-forming), EC 1.1.1.40
   H+ + Oxaloacetate → CO2 + Pyruvate  (cytosol)
   Genes: BPNJPA_07125 or BPNJPA_09675

3. ATP:oxaloacetate carboxy-lyase (transphosphorylating;phosphoenolpyruvate-forming), EC 4.1.1.49
   ATP + Oxaloacetate ⇌ CO2 + ADP + Phosphoenolpyruvate  (cytosol)
   Genes: BPNJPA_01515

4. 2-phospho-D-glycerate hydro-lyase (phosphoenolpyruvate-forming), EC 4.2.1.11
   2-Phospho-D-glycerate ⇌ H2O + Phosphoenolpyruvate  (cytosol)
   Genes: BPNJPA_06610 or BPNJPA_13120

5. D-glucose-6-phosphate aldose-ketose-isomerase, EC 5.3.1.9
   D-glucose-6-phosphate ⇌ D-fructose-6-phosphate  (cytosol)
   Genes: BPNJPA_03435

6. beta-D-Glucose 6-phosphate ketol-isomerase, EC 5.3.1.9
   beta-D-Glucose 6-phosphate ⇌ D-fructose-6-phosphate  (cytosol)
   Genes: BPNJPA_03435

7. D-fructose-1,6-bisphosphate D-glyceraldehyde-3-phosphate-lyase (glycerone-phosphate-forming), EC 4.1.2.13, 4.1.2.7
   D-fructose-1,6-bisphosphate ⇌ Glycerone-phosphate + Glyceraldehyde3-phosphate  (cytosol)
   Genes: BPNJPA_01230

8. D-glyceraldehyde-3-phosphate aldose-ketose-isomerase, EC 5.3.1.1
   Glyceraldehyde3-phosphate ⇌ Glycerone-phosphate  (cytosol)
   Genes: BPNJPA_06125

9. Sedoheptulose 1,7-bisphosphate D-glyceraldehyde-3-phosphate-lyase, EC 4.1.2.13, 4.1.2.7
   Sedoheptulose 1,7-bisphosphate ⇌ Glycerone-phosphate + D-Erythrose4-phosphate  (cytosol)
   Genes: BPNJPA_01230

10. D-Fructose 1-phosphate D-glyceraldehyde-3-phosphate-lyase, EC 4.1.2.13, 4.1.2.7
   D-fructose-1-phosphate ⇌ Glycerone-phosphate + D-Glyceraldehyde  (cytosol)
   Genes: BPNJPA_01230

11. beta-D-fructose-1,6-bisphosphate D-glyceraldehyde-3-phosphate-lyase (glycerone-phosphate-forming), EC 4.1.2.13, 4.1.2.7
   1,6-di-O-phosphonato-beta-D-fructofuranose ⇌ Glycerone-phosphate + Glyceraldehyde3-phosphate  (cytosol)
   Genes: BPNJPA_01230

12. D-Glyceraldehyde-3-phosphate:NAD+ oxidoreductase(phosphorylating), EC 1.2.1.12
   Phosphate + NAD + Glyceraldehyde3-phosphate ⇌ H+ + NADH + 1,3-Bisphospho-D-glycerate  (cytosol)
   Genes: BPNJPA_06115

13. ATP:3-phospho-D-glycerate 1-phosphotransferase, EC 2.7.2.3
   ATP + 3-Phosphoglycerate ⇌ ADP + 1,3-Bisphospho-D-glycerate  (cytosol)
   Genes: BPNJPA_06120

14. 2-Phospho-D-glycerate 2,3-phosphomutase, EC 5.4.2.12
   2-Phospho-D-glycerate ⇌ 3-Phosphoglycerate  (cytosol)
   Genes: BPNJPA_06155

15. alpha-D-Glucose 6-phosphate ketol-isomerase, EC 5.3.1.9
   D-glucose-6-phosphate ⇌ beta-D-Glucose 6-phosphate  (cytosol)
   Genes: BPNJPA_03435

16. 3-Phospho-D-erythronate hydro-lyase, EC 4.2.1.11
   3-Phospho-D-erythronate ⇌ H2O + Phosphoenol-4-deoxy-3-tetrulosonate  (cytosol)
   Genes: BPNJPA_06610 or BPNJPA_13120

17. alpha-D-Glucose 6-phosphate ketol-isomerase, EC 5.3.1.9
   6-O-phosphonato-alpha-D-glucopyranose ⇌ 6-O-phosphonato-beta-D-fructofuranose  (cytosol)
   Genes: BPNJPA_03435

Subsystem: gluconeogenesis I